BiGGr 316407_41: Alanine and Aspartate Metabolism
Organism: Escherichia coli str. K-12 substr. W3110 (genome 316407.41)
8 reactions and 12 genes.
The model file names no subsystems; reactions are grouped by the subsystem or pathway that their identifiers have in BiGG, VMH, KEGG or MetaCyc, so a group may be only a fragment of its pathway.

1. alanine racemase, EC 5.1.1.1
   L-alanine <-> D-alanine  (cytosol)
   Genes: IHCJIIMH_01130 or IHCJIIMH_03974

2. L-alanine transaminase, EC 2.6.1.2
   2-oxoglutarate(2-) + L-alanine <-> L-glutamate(1-) + pyruvate  (cytosol)
   Genes: IHCJIIMH_02222 or IHCJIIMH_02311

3. aspartate transaminase, EC 2.6.1.1
   2-oxoglutarate(2-) + L-aspartate(1-) <-> L-glutamate(1-) + oxaloacetate(2-)  (cytosol)
   Genes: IHCJIIMH_00836 or IHCJIIMH_03975

4. L-asparaginase, EC 3.5.1.1, 3.5.1.38, 3.5.5.4
   L-asparagine + H2O -> L-aspartate(1-) + ammonium  (periplasm)
   Genes: IHCJIIMH_02884

5. L-aspartase, EC 4.3.1.1
   L-aspartate(1-) -> fumarate(2-) + ammonium  (cytosol)
   Genes: IHCJIIMH_04068

6. L-asparaginase, EC 3.5.1.1, 3.5.1.38, 3.5.5.4
   L-asparagine + H2O -> L-aspartate(1-) + ammonium  (cytosol)
   Genes: IHCJIIMH_01695 or IHCJIIMH_00736

7. asparagine synthetase, EC 6.3.1.1, 6.3.5.4
   L-aspartate(1-) + ATP(4-) + ammonium -> adenosine 5'-monophosphate(2-) + L-asparagine + hydron + diphosphate(3-)  (cytosol)
   Genes: IHCJIIMH_03444 or IHCJIIMH_00580

8. asparagine synthase (glutamine-hydrolysing), EC 6.3.5.4
   L-aspartate(1-) + ATP(4-) + L-glutamine + H2O -> adenosine 5'-monophosphate(2-) + L-asparagine + L-glutamate(1-) + hydron + diphosphate(3-)  (cytosol)
   Genes: IHCJIIMH_00580